A KEGG organism pathway
Organism: Ectopseudomonas mendocina NK-01 (Prokaryotes > Bacteria > other Gammaproteobacteria > Ectopseudomonas)
The steps and any description are KEGG's general ones. This genome's genes are matched to them by orthology.

[Reaction sequence 1]
(1) Malonyl-[acyl-carrier protein] => Malonyl-[acp] methyl ester. S-Adenosyl-L-methionine + Malonyl-[acyl-carrier protein] <=> S-Adenosyl-L-homocysteine + Malonyl-[acp] methyl ester (R09543, EC 2.1.1.197). Catalysed by malonyl-CoA O-methyltransferase: MDS_4404.
(2) Malonyl-[acp] methyl ester => 3-Ketoglutaryl-[acp] methyl ester. Malonyl-[acp] methyl ester + Malonyl-[acyl-carrier protein] <=> 3-Ketoglutaryl-[acp] methyl ester + CO2 + Acyl-carrier protein (R10115, EC 2.3.1.179, 2.3.1.41). Catalysed by 3-oxoacyl-[acyl-carrier-protein] synthase I: MDS_0613, MDS_2296, MDS_0601; 3-oxoacyl-[acyl-carrier-protein] synthase II: MDS_0610, MDS_1684.
(3) 3-Ketoglutaryl-[acp] methyl ester => 3-Hydroxyglutaryl-[acp] methyl ester. 3-Ketoglutaryl-[acp] methyl ester + NADPH + H+ <=> 3-Hydroxyglutaryl-[acp] methyl ester + NADP+ (R10116, EC 1.1.1.100). Catalysed by 3-oxoacyl-[acyl-carrier protein] reductase: MDS_0611, MDS_1682, MDS_3506, MDS_2136, MDS_3986, MDS_4194, MDS_0848.
(4) 3-Hydroxyglutaryl-[acp] methyl ester => Enoylglutaryl-[acp] methyl ester. 3-Hydroxyglutaryl-[acp] methyl ester <=> Enoylglutaryl-[acp] methyl ester + H2O (R10117, EC 4.2.1.59). Catalysed by 3-hydroxyacyl-[acyl-carrier-protein] dehydratase: MDS_3319.
(5) Enoylglutaryl-[acp] methyl ester => Glutaryl-[acp] methyl ester. Enoylglutaryl-[acp] methyl ester + NADPH + H+ <=> Glutaryl-[acp] methyl ester + NADP+ (R10118, EC 1.3.1.10). Catalysed by enoyl-[acyl-carrier protein] reductase I: MDS_2209.
(6) Glutaryl-[acp] methyl ester => 3-Ketopimeloyl-[acp] methyl ester. Glutaryl-[acp] methyl ester + Malonyl-[acyl-carrier protein] <=> 3-Ketopimeloyl-[acp] methyl ester + CO2 + Acyl-carrier protein (R10119, EC 2.3.1.179, 2.3.1.41). Catalysed by 3-oxoacyl-[acyl-carrier-protein] synthase I: MDS_0613, MDS_2296, MDS_0601; 3-oxoacyl-[acyl-carrier-protein] synthase II: MDS_0610, MDS_1684.
(7) 3-Ketopimeloyl-[acp] methyl ester => 3-Hydroxypimeloyl-[acp] methyl ester. 3-Ketopimeloyl-[acp] methyl ester + NADPH + H+ <=> 3-Hydroxypimeloyl-[acp] methyl ester + NADP+ (R10120, EC 1.1.1.100). Catalysed by 3-oxoacyl-[acyl-carrier protein] reductase: MDS_0611, MDS_1682, MDS_3506, MDS_2136, MDS_3986, MDS_4194, MDS_0848.
(8) 3-Hydroxypimeloyl-[acp] methyl ester => Enoylpimeloyl-[acp] methyl ester. 3-Hydroxypimeloyl-[acp] methyl ester <=> Enoylpimeloyl-[acp] methyl ester + H2O (R10121, EC 4.2.1.59). Catalysed by 3-hydroxyacyl-[acyl-carrier-protein] dehydratase: MDS_3319.
(9) Enoylpimeloyl-[acp] methyl ester => Pimeloyl-[acyl-carrier protein] methyl ester. Enoylpimeloyl-[acp] methyl ester + NADPH + H+ <=> Pimeloyl-[acyl-carrier protein] methyl ester + NADP+ (R10122, EC 1.3.1.10). Catalysed by enoyl-[acyl-carrier protein] reductase I: MDS_2209.
(10) Pimeloyl-[acyl-carrier protein] methyl ester => Pimeloyl-[acyl-carrier protein]. Pimeloyl-[acyl-carrier protein] methyl ester + H2O <=> Pimeloyl-[acyl-carrier protein] + Methanol (R09725, EC 3.1.1.85). Catalysed by pimeloyl-[acyl-carrier protein] methyl ester esterase: MDS_4405.

[Reaction sequence 2]
(1) Pimeloyl-[acyl-carrier protein] => 8-Amino-7-oxononanoate. Pimeloyl-[acyl-carrier protein] + L-Alanine <=> 8-Amino-7-oxononanoate + Acyl-carrier protein + CO2 (R10124, EC 2.3.1.47). Catalysed by 8-amino-7-oxononanoate synthase: MDS_4406.
(2) New starting compound: Pimeloyl-CoA => 8-Amino-7-oxononanoate. Pimeloyl-CoA + L-Alanine <=> 8-Amino-7-oxononanoate + CoA + CO2 (R03210, EC 2.3.1.47). Catalysed by 8-amino-7-oxononanoate synthase: MDS_4406.
(3) 8-Amino-7-oxononanoate => 7,8-Diaminononanoate. S-Adenosyl-L-methionine + 8-Amino-7-oxononanoate <=> S-Adenosyl-4-methylthio-2-oxobutanoate + 7,8-Diaminononanoate (R03231, EC 2.6.1.62). Catalysed by adenosylmethionine---8-amino-7-oxononanoate aminotransferase: MDS_0472.
(4) 7,8-Diaminononanoate => Dethiobiotin. ATP + 7,8-Diaminononanoate + CO2 <=> ADP + Orthophosphate + Dethiobiotin (R03182, EC 6.3.3.3). Catalysed by dethiobiotin synthetase: MDS_4403.
(5) Dethiobiotin => Biotin. Dethiobiotin + Sulfur donor + 2 S-Adenosyl-L-methionine + 2 e- + 2 H+ <=> Biotin + 2 L-Methionine + 2 5'-Deoxyadenosine (R01078, EC 2.8.1.6). Catalysed by biotin synthase: MDS_4407.

[Further reactions]
* 8-Amino-7-(carboxyamino)nonanoate => Dethiobiotin. 8-Amino-7-(carboxyamino)nonanoate + ATP <=> Dethiobiotin + ADP + Orthophosphate (R12934, EC 6.3.3.3). Catalysed by dethiobiotin synthetase: MDS_4403.
* Biotin => Biotinyl-5'-AMP. ATP + Biotin <=> Diphosphate + Biotinyl-5'-AMP (R01074, EC 6.3.4.15). Catalysed by BirA family transcriptional regulator, biotin operon repressor / biotin---[acetyl-CoA-carboxylase] ligase: MDS_4310.
* Biotinyl-5'-AMP => Holo-[carboxylase]. Biotinyl-5'-AMP + Apo-[carboxylase] <=> AMP + Holo-[carboxylase] (R05145, EC 6.3.4.15). Catalysed by BirA family transcriptional regulator, biotin operon repressor / biotin---[acetyl-CoA-carboxylase] ligase: MDS_4310.

[Compounds on the reference map, across all species]
L-Lysine; Urea; Biotin; Acyl-[acyl-carrier protein]; 7,8-Diaminononanoate; Pimeloyl-CoA; 8-Amino-7-oxononanoate; Malonyl-[acyl-carrier protein]; Biotinyl-CoA; Dethiobiotin; Pimelate; Biocytin; Biotinyl-5'-AMP; Holo-[carboxylase]; Malonyl-[acp] methyl ester; Pimeloyl-[acyl-carrier protein]; Pimeloyl-[acyl-carrier protein] methyl ester; 3-Ketoglutaryl-[acp] methyl ester; 3-Hydroxyglutaryl-[acp] methyl ester; Enoylglutaryl-[acp] methyl ester; Glutaryl-[acp] methyl ester; 3-Ketopimeloyl-[acp] methyl ester; 3-Hydroxypimeloyl-[acp] methyl ester; Enoylpimeloyl-[acp] methyl ester; Bisnorbiotin; Tetranorbiotin; Biotin sulfoxide; Biotin sulfone

This pathway is Biotin metabolism - Ectopseudomonas mendocina NK-01.
KEGG pathway pmk00780
Class: Metabolism > Metabolism of cofactors and vitamins

Biotin (vitamin H or vitamin B7) is the essential cofactor of biotin-dependent carboxylases, such as pyruvate carboxylase and acetyl-CoA carboxylase. Mammals cannot synthesize biotin, while in bacteria, fungi, and plants it is synthesized from pimelate thioester through different pathways. In E. coli and many organisms, pimelate thioester is derived from malonyl-ACP. The pathway starts with the methylation to malonyl-ACP methyl ester, followed by the fatty acid chain elongation cycle to form pimeloyl-ACP methyl ester, which is then demethylated to form pimeloyl-ACP. Pimeloyl-ACP is converted to biotin through the final four steps in the biotin bicyclic ring assembly, which are conserved among biotin-producing organisms. In B. subtilis, biotin is derived from pimeloyl-ACP formed by oxidative cleavage of long-chain acyl-ACPs. Some bacteria synthesize biotin from pimeloyl-CoA derived from pimelate. Biotin is covalently attached to biotin-dependent carboxylase by biotin protein ligase, also known as holocarboxylase synthase in mammals, to form an active holocarboxylase. After degradation of the biotinylated carboxylase into biocytin, it is further degraded by biotinidase to release free biotin, which is recycled in holocarboxylase synthesis. Biotin is catabolized by beta-oxidation of the valeric acid side chain or oxidation of sulfur in the heterocyclic ring.

[Modules complete in this genome]
* Biotin biosynthesis, pimeloyl-ACP/CoA => biotin (M00123)
* Pimeloyl-ACP biosynthesis, BioC-BioH pathway, malonyl-ACP => pimeloyl-ACP (M00572)
